AGORA2 Bacteroides uniformis dnLKV2: Caffeine metabolism
Organism: Bacteroides uniformis dnLKV2
5 reactions and 2 genes.

reaction | equation | compartment | EC | gene rule | PMID
17DMXOR: 1,7-dimethylxanthine:oxygen oxidoreductase | H2O + O2 + Paraxanthine => 1,7-Dimethyluric acid + Hydrogen peroxide | cytosol | - | QWU49_RS16130 [WP_005827414.1] | -
1MXOR: 1-methylxanthine:oxygen oxidoreductase | 1-Methylxanthine + H2O + O2 => 1-Methyluric acid + Hydrogen peroxide | cytosol | - | QWU49_RS16130 [WP_005827414.1] | -
37DMXOR: 3,7-dimethylxanthine:oxygen oxidoreductase | 3,7-Dimethylxanthine + H2O + O2 => 3,7-Dimethyluric acid + Hydrogen peroxide | cytosol | - | QWU49_RS16130 [WP_005827414.1] | -
CFTCL: Caffeate carboxy-lyase | trans-caffeate + H+ <=> 3,4-Dihydroxystyrene + CO2 | cytosol | - | WP_016273364.1 | -
MXOR: 7-methylxanthine:oxygen oxidoreductase | 7-Methylxanthine + H2O + O2 => 7-Methyluric acid + Hydrogen peroxide | cytosol | - | QWU49_RS16130 [WP_005827414.1] | -

Genes: QWU49_RS16130, WP_016273364.1